AGORA 1.03 Enterococcus avium ATCC 14025: Thiamine metabolism
Organism: Enterococcus avium ATCC 14025
9 reactions and 12 genes.

- 5-amino-1-(5-phospho-D-ribosyl)imidazole + H2O + NAD+ => 4-Amino-2-methyl-5-phosphomethylpyrimidine + 2 Formate + 3 H+ + NADH in the cytosol. 4-amino-2-methyl-5-phosphomethylpyrimidine synthetase, no gene assigned.
- 4-Amino-2-methyl-5-phosphomethylpyrimidine + ATP => 2-Methyl-4-amino-5-hydroxymethylpyrimidine diphosphate + ADP in the cytosol. phosphomethylpyrimidine kinase (EC 2.7.4.7), encoded by 1140002.3.peg.2378 or 1140002.3.peg.4026.
- 2-Methyl-4-amino-5-hydroxymethylpyrimidine diphosphate + 4-Methyl-5-(2-phosphoethyl)-thiazole + H+ => Diphosphate + Thiamin monophosphate in the cytosol. thiamine-phosphate diphosphorylase (EC 2.5.1.3), encoded by 1140002.3.peg.4027.
- ATP + Thiamin monophosphate => ADP + Thiamine diphosphate in the cytosol. thiamine-phosphate kinase (EC 2.7.4.16), encoded by g.29873.CDS.705.
- ATP + L-cysteine + 1-deoxy-D-xylulose 5-phosphate + L-tyrosine => 4-Hydroxy-benzyl alcohol + 4-Methyl-5-(2-phosphoethyl)-thiazole + L-alanine + AMP + CO2 + H2O + H+ + Diphosphate in the cytosol. thiazole phosphate synthesis, encoded by unknown genes and (g.29873.CDS.3429 or g.29873.CDS.3123 or g.29873.CDS.211) and unknown genes.
- ATP + Thiamin => AMP + H+ + Thiamine diphosphate in the cytosol. Thiamin Pyrophosphokinase (Ec 2.7.6.2), encoded by g.29873.CDS.4180.
- H2O + Thiamin => 4-Amino-5-hydroxymethyl-2-methylpyrimidine + 4-Methyl-5-(2-hydroxyethyl)-thiazole + H+ in the cytosol. thiaminase (EC 3.5.99.2), encoded by g.29873.CDS.4074 or (g.29873.CDS.2814 or g.29873.CDS.2194).
- 4-Amino-5-hydroxymethyl-2-methylpyrimidine + ATP => 4-Amino-2-methyl-5-phosphomethylpyrimidine + ADP + H+ in the cytosol. hydroxymethylpyrimidine kinase (ATP) (EC 2.7.1.49), encoded by 1140002.3.peg.2378 or 1140002.3.peg.4026.
- 4-Methyl-5-(2-hydroxyethyl)-thiazole + ATP => 4-Methyl-5-(2-phosphoethyl)-thiazole + ADP + H+ in the cytosol. hydroxyethylthiazole kinase (EC 2.7.1.50), encoded by g.29873.CDS.4351.